Nitrogen cycle - Providencia manganoxydans
KEGG pathway pmag01310
Organism: Providencia manganoxydans (Prokaryotes > Bacteria > Enterobacteria > Providencia)
The steps and any description are KEGG's general ones. This genome's genes are matched to them by orthology.
Only part of this genome's gene assignments is listed here.
Class: Pathway map

This map is essentially the same as map00910 Nitrogen metabolism, but an emphasis here is how chemical compounds are transformed as a biogeochemical cycle and how different microorganisms are involved in specific transformation processes represented by KEGG module M numbers. They include: nitrogen fixation of converting atmospheric nitrogen to ammonia by diazotrophs, such as Rhizobium and Klebsiella, nitrification or oxidation of ammonia to nitrite and nitrate by denitrifying bacteria, such as Nitrosospira, denitrification or reduction of nitrate ultimately to molecular nitrogen by denitrifying bacteria, such as Pseudomonas, dissimilatory nitrate reduction from nitrate to ammonia by many bacteria including Enterobacteria, and annamox or anaerobic ammonium oxidation for conversion of nitrite and ammonium ion directly to molecular nitrogen by certain Planctomycetota. In the nitrogen cycle, eukaryotes are involved only in the energy-consuming assimilatory nitrate reduction. More details of organism groups responsible for each transformation step can be viewed from Taxonomy mapping.

Reactions
* Nitrate => Nitrite. Nitrite + Acceptor + H2O <=> Nitrate + Reduced acceptor (R00798, EC 1.7.99.-). Catalysed by nitrate reductase / nitrite oxidoreductase, beta subunit: narH (JI723_18175); nitrate reductase gamma subunit: narI (JI723_18185).
* Nitrate => Nitrite. Nitrate + Hydroquinone <=> Nitrite + Quinone + H2O (R09497, EC 1.7.5.1). Catalysed by nitrate reductase / nitrite oxidoreductase, beta subunit: narH; nitrate reductase gamma subunit: narI.
